bin55.mdl (vicru93/Community-scale-metabolic-modelling-in-AD), a genome-scale metabolic model of an organism or community that the file does not name: subsystems with one or two reactions
The model file names no subsystems; reactions are grouped by the subsystem or pathway that their identifiers have in BiGG, VMH, KEGG or MetaCyc, so a group may be only a fragment of its pathway.

Biosynthesis of siderophore group nonribosomal peptides
1. Isochorismate pyruvate-hydrolase, EC 3.3.2.1
   H2O + Isochorismate => Pyruvate + 2,3-Dihydroxy-2,3-dihydrobenzoate  (cytosol)
   Genes: bin55.fa_assembly.RAST.CDS.1716_mRNA and bin55.fa_assembly.RAST.CDS.1716

Amino Acid Metabolism
1. aminopeptidase, EC 3.4.13.18
   H2O + gly-asp-L <=> Glycine + L-Aspartate  (cytosol)
   Genes: bin55.fa_assembly.RAST.CDS.25 and bin55.fa_assembly.RAST.CDS.25_mRNA and bin55.fa_assembly.RAST.CDS.814 and bin55.fa_assembly.RAST.CDS.814_mRNA
2. methionyl aminopeptidase
   H2O + gly-glu-L <=> L-Glutamate + Glycine  (cytosol)
   Genes: bin55.fa_assembly.RAST.CDS.25 and bin55.fa_assembly.RAST.CDS.25_mRNA and bin55.fa_assembly.RAST.CDS.814 and bin55.fa_assembly.RAST.CDS.814_mRNA

Cysteine Metabolism
1. O3-acetyl-L-serine:thiosulfate 2-amino-2-carboxyethyltransferase (reducing, L-cysteine-forming), EC 2.5.1.49, 2.5.1.47
   H2S2O3 + O-Acetyl-L-serine + trdrd => Acetate + H+ + Sulfite + L-Cysteine + trdox  (cytosol)
   Genes: bin55.fa_assembly.RAST.CDS.1563 and bin55.fa_assembly.RAST.CDS.1563_mRNA
2. Adenosine 3',5'-bisphosphate 3'-phosphohydrolase, EC 3.1.3.7
   H2O + Adenosine 3-5-bisphosphate => Phosphate + AMP  (cytosol)

Transport, Outer Membrane
1. copper transport out via proton antiport
   Cu2+ [cytosol] + H+ [extracellular space] => Cu2+ [extracellular space] + H+ [cytosol]
   Genes: bin55.fa_assembly.RAST.CDS.1496_mRNA and bin55.fa_assembly.RAST.CDS.1496

Taurine and hypotaurine metabolism
1. ATP:acetate phosphotransferase, EC 2.7.2.15, 2.7.2.1
   ATP + Acetate <=> ADP + Acetylphosphate  (cytosol)
   Genes: bin55.fa_assembly.RAST.CDS.348_mRNA and bin55.fa_assembly.RAST.CDS.348
2. acetyl-CoA:phosphate acetyltransferase, EC 2.3.1.8
   Phosphate + Acetyl-CoA <=> CoA + Acetylphosphate  (cytosol)
   Genes: bin55.fa_assembly.RAST.CDS.347_mRNA and bin55.fa_assembly.RAST.CDS.347

Inositol phosphate metabolism
1. 1D-myo-Inositol 1-phosphate phosphohydrolase, EC 3.1.3.25
   H2O + Inositol 1-phosphate => Phosphate + L-Inositol  (cytosol)
   Genes: bin55.fa_assembly.RAST.CDS.1707 and bin55.fa_assembly.RAST.CDS.1707_mRNA
2. 1D-myo-Inositol 4-phosphate phosphohydrolase, EC 3.1.3.25
   H2O + Inositol 4-phosphate => Phosphate + L-Inositol  (cytosol)
   Genes: bin55.fa_assembly.RAST.CDS.1707 and bin55.fa_assembly.RAST.CDS.1707_mRNA

poly(ribitol phosphate) wall teichoic acid biosynthesis I (B. subtilis)
1. UDP-N-acetyl-D-mannosamine:N-acetyl-beta-D-glucosaminyldiphosphoundecaprenol beta-1,4-N-acetylmannosaminyltransferase, EC 2.4.1.187
   UDP-N-acetyl-D-mannosamine + Undecaprenyl diphospho N-acetyl-glucosamine <=> UDP + N-Acetyl-beta-D-mannosaminyl-1,4-N-acetyl-D- glucosaminyldiphosphoundecaprenol  (cytosol)
   Genes: bin55.fa_assembly.RAST.CDS.1131 and bin55.fa_assembly.RAST.CDS.1131_mRNA

Cyanoamino acid metabolism
1. (5-Glutamyl)-peptide:amino-acid 5-glutamyltransferase, EC 2.3.2.2
   L-Glutamate + L-3-Cyanoalanine <=> H2O + gamma-Glutamyl-beta-cyanoalanine  (cytosol)
   Genes: bin55.fa_assembly.RAST.CDS.1154

L-lysine biosynthesis I
1. L-Aspartate-4-semialdehyde hydro-lyase (adding pyruvate and cyclizing), EC 4.2.1.52
   Pyruvate + L-Aspartate4-semialdehyde => 2 H2O + H+ + Dihydrodipicolinate  (cytosol)
   Genes: bin55.fa_assembly.RAST.CDS.1415_mRNA and bin55.fa_assembly.RAST.CDS.2027 and bin55.fa_assembly.RAST.CDS.2027_mRNA and bin55.fa_assembly.RAST.CDS.1415

catechol degradation to beta-ketoadipate
1. 2,5-Dihydro-5-oxofuran-2-acetate lyase (decyclizing), EC 5.5.1.1
   Muconolactone <=> H+ + cis,cis-Muconate  (cytosol)
   Genes: bin55.fa_assembly.RAST.CDS.701 and bin55.fa_assembly.RAST.CDS.701_mRNA

Teichoic acid biosynthesis
1. trans-hexaprenyltranstransferase, EC 2.5.1.-, 2.5.1.30
   Isopentenyldiphosphate + all-trans-Hexaprenyl diphosphate => PPi + H+ + all-trans-Heptaprenyl diphosphate  (cytosol)
   Genes: bin55.fa_assembly.RAST.CDS.2164 and bin55.fa_assembly.RAST.CDS.1479_mRNA and bin55.fa_assembly.RAST.CDS.2164_mRNA and bin55.fa_assembly.RAST.CDS.1479

Peptidoglycan Metabolism
1. Undecaprenyl-diphospho-N-acetylmuramoyl-(N-acetylglucosamine)-, EC 6.3.1.2
   ATP + NH3 + Undecaprenyl-diphospho-N-acetylmuramoyl-(N-acetylglucosamine)-L-alanyl-D-glutamyl-L-lysyl-D-alanyl-D-alanine => ADP + Phosphate + H+ + Undecaprenyl-diphospho-N-acetylmuramoyl-(N-acetylglucosamine)-L-alanyl-D-glutaminyl-L-lysyl-D-alanyl-D-alanine  (cytosol)
   Genes: bin55.fa_assembly.RAST.CDS.1737 and bin55.fa_assembly.RAST.CDS.726_mRNA and bin55.fa_assembly.RAST.CDS.1722_mRNA and bin55.fa_assembly.RAST.CDS.1737_mRNA and bin55.fa_assembly.RAST.CDS.2100_mRNA and bin55.fa_assembly.RAST.CDS.1722 and bin55.fa_assembly.RAST.CDS.2100 and bin55.fa_assembly.RAST.CDS.726

Fructose and mannose metabolism
1. ATP:D-mannose 6-phosphotransferase, EC 2.7.1.7, 2.7.1.1
   ATP + D-Mannose => ADP + H+ + D-mannose-6-phosphate  (cytosol)
   Genes: bin55.fa_assembly.RAST.CDS.282_mRNA and bin55.fa_assembly.RAST.CDS.282
2. D-Mannose 6-phosphate 1,6-phosphomutase, EC 5.4.2.8
   D-mannose-6-phosphate <=> D-Mannose1-phosphate  (cytosol)
   Genes: bin55.fa_assembly.RAST.CDS.625 and bin55.fa_assembly.RAST.CDS.2192_mRNA and bin55.fa_assembly.RAST.CDS.1360_mRNA and bin55.fa_assembly.RAST.CDS.1360 and bin55.fa_assembly.RAST.CDS.2192

Murein Biosynthesis
1. murein D,D-carboxypeptidase (murein5p4p) (periplasm), EC 3.4.16.4
   H2O + two linked disacharide pentapeptide and tetrapeptide murein units (uncrosslinked, middle of chain) <=> D-Alanine + two linked disacharide tetrapeptide murein units (uncrosslinked, middle of chain)  (cytosol)
   Genes: bin55.fa_assembly.RAST.CDS.1744 and bin55.fa_assembly.RAST.CDS.1744_mRNA and bin55.fa_assembly.RAST.CDS.1970 and bin55.fa_assembly.RAST.CDS.1970_mRNA
2. murein D,D-carboxypeptidase (murein5px4p) (periplasm), EC 3.4.16.4
   H2O + two disacharide linked murein units, pentapeptide crosslinked tetrapeptide (A2pm->D-ala) (middle of chain) <=> D-Alanine + two disacharide linked murein units, tetrapeptide corsslinked tetrapeptide (A2pm->D-ala) (middle of chain)  (cytosol)
   Genes: bin55.fa_assembly.RAST.CDS.1744 and bin55.fa_assembly.RAST.CDS.1744_mRNA and bin55.fa_assembly.RAST.CDS.1970 and bin55.fa_assembly.RAST.CDS.1970_mRNA

glucose and glucose-1-phosphate degradation
1. D-Glucose-1-phosphate phosphohydrolase, EC 3.1.3.10
   H2O + Glucose-1-phosphate => Phosphate + D-Glucose  (cytosol)
   Genes: bin55.fa_assembly.RAST.CDS.597 and bin55.fa_assembly.RAST.CDS.597_mRNA

Respiration
1. polyphosphate kinase, EC 2.7.4.1
   ATP + Phosphate <=> ADP + PPi  (cytosol)
   Genes: bin55.fa_assembly.RAST.CDS.818_mRNA and bin55.fa_assembly.RAST.CDS.818

Oxidoreduction of electron transfer metabolites
1. NADH dehydrogenase (ubiquinone-8 & 3.5 protons), EC 1.6.5.3
   NADH [cytosol] + 4.5 H+ [cytosol] + Ubiquinone-8 [cytosol] => NAD [cytosol] + 3.5 H+ [extracellular space] + Ubiquinol-8 [cytosol]
   Genes: bin55.fa_assembly.RAST.CDS.958_mRNA and bin55.fa_assembly.RAST.CDS.1803_mRNA and bin55.fa_assembly.RAST.CDS.1803 and bin55.fa_assembly.RAST.CDS.1118_mRNA and bin55.fa_assembly.RAST.CDS.1118 and bin55.fa_assembly.RAST.CDS.1117 and bin55.fa_assembly.RAST.CDS.1638_mRNA and bin55.fa_assembly.RAST.CDS.956_mRNA and bin55.fa_assembly.RAST.CDS.1639_mRNA and bin55.fa_assembly.RAST.CDS.2121 and bin55.fa_assembly.RAST.CDS.2119_mRNA and bin55.fa_assembly.RAST.CDS.1639 and bin55.fa_assembly.RAST.CDS.1120_mRNA and bin55.fa_assembly.RAST.CDS.2120_mRNA and bin55.fa_assembly.RAST.CDS.957_mRNA and bin55.fa_assembly.RAST.CDS.1119 and bin55.fa_assembly.RAST.CDS.2119 and bin55.fa_assembly.RAST.CDS.1305 and bin55.fa_assembly.RAST.CDS.1117_mRNA and bin55.fa_assembly.RAST.CDS.1638 and bin55.fa_assembly.RAST.CDS.956 and bin55.fa_assembly.RAST.CDS.2121_mRNA and bin55.fa_assembly.RAST.CDS.1121 and bin55.fa_assembly.RAST.CDS.1120 and bin55.fa_assembly.RAST.CDS.1121_mRNA and bin55.fa_assembly.RAST.CDS.1119_mRNA and bin55.fa_assembly.RAST.CDS.2120 and bin55.fa_assembly.RAST.CDS.1305_mRNA and bin55.fa_assembly.RAST.CDS.957 and bin55.fa_assembly.RAST.CDS.958

Tryptophan metabolism
1. L-tryptophan indole-lyase (deaminating; pyruvate-forming), EC 4.1.99.1
   H2O + L-Tryptophan => NH3 + Pyruvate + indol  (cytosol)
   Genes: bin55.fa_assembly.RAST.CDS.1986 and bin55.fa_assembly.RAST.CDS.1986_mRNA
2. rxn02989
   2-Amino-3-carboxymuconate semialdehyde => H2O + Quinolinate  (cytosol)

Lipids
1. acyl-CoA dehydrogenase (hexadecanoyl-CoA)
   NADH + H+ + (2E)-Hexadecenoyl-CoA => NAD + Palmitoyl-CoA  (cytosol)
   Genes: bin55.fa_assembly.RAST.CDS.617_mRNA and bin55.fa_assembly.RAST.CDS.184 and bin55.fa_assembly.RAST.CDS.617 and bin55.fa_assembly.RAST.CDS.184_mRNA

Phenylalanine metabolism
1. (S)-3-hydroxyacyl-CoA:NAD+ oxidoreductase, EC 1.1.1.157, 1.1.1.35
   NAD + 4 H+ + (3S)-3-Hydroxyadipyl-CoA <=> NADH + 3-Oxoadipyl-CoA  (cytosol)
   Genes: bin55.fa_assembly.RAST.CDS.653 and bin55.fa_assembly.RAST.CDS.1279
2. L-Phenylalanine:2-oxoglutarate aminotransferase, EC 2.6.1.5, 2.6.1.1, 2.6.1.57, 2.6.1.58, 2.6.1.9
   2-Oxoglutarate + L-Phenylalanine <=> L-Glutamate + Phenylpyruvate  (cytosol)
   Genes: bin55.fa_assembly.RAST.CDS.2034 or bin55.fa_assembly.RAST.CDS.2034

aerobic respiration I (cytochrome c)
1. dihydronicotinamide adenine dinucleotide-coenzyme Q reductase, EC 1.6.5.2, 1.6.5.3, 1.6.5.9
   NADH + H+ + Ubiquinone-8 => NAD + Ubiquinol-8  (cytosol)
   Genes: bin55.fa_assembly.RAST.CDS.161 and bin55.fa_assembly.RAST.CDS.161_mRNA

vancomycin resistance I
1. D-Ala-D-Ala dipeptidase, EC 3.4.13.22, 3.4.17.14
   H2O + Ala-Ala <=> 2 D-Alanine  (cytosol)
   Genes: bin55.fa_assembly.RAST.CDS.789 and bin55.fa_assembly.RAST.CDS.789_mRNA

ophiobolin F biosynthesis
1. geranylgeranyl-diphosphate:isopentenyl-diphosphate transtransferase, EC 2.5.1.81
   Isopentenyldiphosphate + Geranylgeranyl diphosphate => PPi + H+ + pendp  (cytosol)
   Genes: (bin55.fa_assembly.RAST.CDS.1479_mRNA and bin55.fa_assembly.RAST.CDS.1479) or (bin55.fa_assembly.RAST.CDS.2164 and bin55.fa_assembly.RAST.CDS.2164_mRNA)

Selenocompound metabolism
1. ATP:selenide, water phosphotransferase, EC 2.7.9.3
   H2O + ATP + Selenide => Phosphate + AMP + 2 H+ + Selenophosphate  (cytosol)
   Genes: bin55.fa_assembly.RAST.CDS.1056

Glycerolipid metabolism
1. ATP:glycerol 3-phosphotransferase, EC 2.7.1.30
   ATP + Glycerol => ADP + H+ + Glycerol-3-phosphate  (cytosol)
   Genes: bin55.fa_assembly.RAST.CDS.1892_mRNA and bin55.fa_assembly.RAST.CDS.1892
2. D-Glyceraldehyde:NAD+ oxidoreductase, EC 1.2.1.3
   H2O + NAD + D-Glyceraldehyde => NADH + 2 H+ + Glycerate  (cytosol)
   Genes: bin55.fa_assembly.RAST.CDS.2168 and bin55.fa_assembly.RAST.CDS.2168_mRNA

pyruvate fermentation to hexanol (engineered)
1. trans-2-hexenoyl-CoA  reductase (NAD+), EC 1.3.1.44
   NADH + H+ + (2E)-Hexenoyl-CoA => NAD + Hexanoyl-CoA  (cytosol)
   Genes: bin55.fa_assembly.RAST.CDS.617_mRNA and bin55.fa_assembly.RAST.CDS.184 and bin55.fa_assembly.RAST.CDS.617 and bin55.fa_assembly.RAST.CDS.184_mRNA

long-chain fatty acid activation
1. acyl-coenzyme A ligase, EC 6.2.1.3
   ATP + CoA + ocdca => PPi + AMP + H+ + strcoa  (cytosol)
   Genes: bin55.fa_assembly.RAST.CDS.1690_mRNA and bin55.fa_assembly.RAST.CDS.1690
2. acyl-coenzyme A ligase, EC 6.2.1.3
   ATP + CoA + Myristic acid => PPi + AMP + H+ + Myristoyl-CoA  (cytosol)
   Genes: bin55.fa_assembly.RAST.CDS.1690_mRNA and bin55.fa_assembly.RAST.CDS.1690

Vitamin B6 metabolism
1. Pyridoxal 5-phosphate synthase
   L-Glutamine + Glyceraldehyde3-phosphate + D-Ribulose5-phosphate => 3 H2O + Phosphate + Pyridoxal phosphate + L-Glutamate + H+  (cytosol)
   Genes: bin55.fa_assembly.RAST.CDS.1637 and bin55.fa_assembly.RAST.CDS.1637_mRNA

Nucleotide Metabolism
1. adenylate kinase (Inorganic triphosphate)
   AMP + Triphosphate <=> ADP + PPi  (cytosol)
   Genes: bin55.fa_assembly.RAST.CDS.874_mRNA and bin55.fa_assembly.RAST.CDS.874 and bin55.fa_assembly.RAST.CDS.587_mRNA and bin55.fa_assembly.RAST.CDS.587

beta-Alanine metabolism
1. 3-aminopropanal:NAD+ oxidoreductase, EC 1.2.1.-, 1.2.1.5, 1.2.1.19, 1.2.1.3
   NADH + 2 H+ + beta-Alanine <=> H2O + NAD + 3-Aminopropanal  (cytosol)
   Genes: bin55.fa_assembly.RAST.CDS.2168 and bin55.fa_assembly.RAST.CDS.2168_mRNA

9-decynoate biosynthesis
1. acyl-[acyl-carrier-protein] synthetase  (n-C10:0), EC 6.2.1.20
   ATP + Decanoate + ACP => PPi + AMP + H+ + Decanoyl-ACP  (cytosol)
   Genes: bin55.fa_assembly.RAST.CDS.351_mRNA and bin55.fa_assembly.RAST.CDS.351 and bin55.fa_assembly.RAST.CDS.802_mRNA and bin55.fa_assembly.RAST.CDS.802

Cofactor and Prosthetic Group Metabolism
1. hydrogen peroxide reductase (thioredoxin), EC 1.11.1.-
   H2O2 + trdrd => 2 H2O + trdox  (cytosol)
   Genes: bin55.fa_assembly.RAST.CDS.1921 and bin55.fa_assembly.RAST.CDS.1921_mRNA

sedoheptulose bisphosphate bypass
1. ATP:Sedoheptulose 7-phosphate 1-phosphotransferase, EC 2.7.1.11
   ATP + Sedoheptulose7-phosphate => ADP + H+ + Sedoheptulose 1,7-bisphosphate  (cytosol)
   Genes: bin55.fa_assembly.RAST.CDS.713_mRNA and bin55.fa_assembly.RAST.CDS.713

Fatty acid activation
1. fatty-acid--CoA ligase (octadecenoate)
   ATP + CoA + octadecenoate => PPi + AMP + Octadecenoyl-CoA  (cytosol)
   Genes: bin55.fa_assembly.RAST.CDS.1690_mRNA and bin55.fa_assembly.RAST.CDS.1690

cytidylyl molybdenum cofactor biosynthesis
1. molybdenum cofactor cytidylyltransferase, EC 2.7.7.76
   CTP + Mo-molybdopterin <=> PPi + MCD  (cytosol)
   Genes: bin55.fa_assembly.RAST.CDS.919_mRNA and bin55.fa_assembly.RAST.CDS.919

thiazole biosynthesis II (aerobic bacteria)
1. ATP:[ThiS] adenylyltransferase, EC 2.7.7.73
   ATP + C-terminal Gly-Gly residue => PPi + Adenylated-ThiS-Proteins  (cytosol)
   Genes: (bin55.fa_assembly.RAST.CDS.2170 and bin55.fa_assembly.RAST.CDS.2170_mRNA) or (bin55.fa_assembly.RAST.CDS.48 and bin55.fa_assembly.RAST.CDS.1828 and bin55.fa_assembly.RAST.CDS.48_mRNA and bin55.fa_assembly.RAST.CDS.1828_mRNA)

pyruvate fermentation to acetate and lactate I
1. pyruvate:NAD+ 2-oxidoreductase (CoA-acetylating), EC 2.3.1.12, 1.8.1.4, 1.2.1.-, 1.2.4.1
   NAD + CoA + Pyruvate <=> NADH + CO2 + Acetyl-CoA  (cytosol)
   Genes: bin55.fa_assembly.RAST.CDS.1364 and bin55.fa_assembly.RAST.CDS.1364_mRNA

superpathway of branched chain amino acid biosynthesis
1. (R)-2,3-Dihydroxy-3-methylbutanoate:NADP+ oxidoreductase (isomerizing), EC 1.1.1.86
   NADP + (2R)-2,3-dihydroxy-3-methylbutanoate <=> NADPH + H+ + (2S)-2-hydroxy-2-methyl-3-oxobutanoate  (cytosol)
   Genes: bin55.fa_assembly.RAST.CDS.218 and bin55.fa_assembly.RAST.CDS.218_mRNA

coenzyme B/coenzyme M regeneration III (coenzyme F420-dependent)
1. [c0], EC 1.8.98.4
   CoM-S-S-CoB + 2 Reduced-Factor-F420 + 2 Oxidizedferredoxin => 4 H+ + CoM + HTP + 2 Oxidized-Factor-F420 + 2 Reducedferredoxin  (cytosol)
   Genes: bin55.fa_assembly.RAST.CDS.631 and bin55.fa_assembly.RAST.CDS.630 and bin55.fa_assembly.RAST.CDS.632 and bin55.fa_assembly.RAST.CDS.630_mRNA

ATP biosynthesis
1. F(1)-ATPase, EC 7.1.2.2, 3.6.3.14
   ADP [cytosol] + Phosphate [cytosol] + 4 H+ [extracellular space] <=> H2O [cytosol] + ATP [cytosol] + 3 H+ [cytosol]
   Genes: bin55.fa_assembly.RAST.CDS.622 and bin55.fa_assembly.RAST.CDS.622_mRNA and bin55.fa_assembly.RAST.CDS.624 and bin55.fa_assembly.RAST.CDS.624_mRNA and bin55.fa_assembly.RAST.CDS.623 and bin55.fa_assembly.RAST.CDS.621_mRNA and bin55.fa_assembly.RAST.CDS.621 and bin55.fa_assembly.RAST.CDS.623_mRNA

thiamine diphosphate biosynthesis I (E. coli)
1. thiamin phosphate synthase, EC 2.5.1.3
   2 H+ + 4-Amino-2-methyl-5-diphosphomethylpyrimidine + (2R,5Z)-4-methyl-5-[2-(phosphonatooxy)ethylidene]-2,5-dihydro-1,3-thiazole-2-carboxylate => CO2 + PPi + Thiamine phosphate  (cytosol)
   Genes: bin55.fa_assembly.RAST.CDS.1746_mRNA and bin55.fa_assembly.RAST.CDS.1746

molybdenum cofactor biosynthesis
1. adenylyl-molybdopterin:molybdate molybdate transferase (AMP-forming), EC 2.10.1.1
   H+ + Molybdate + 5'-O-{[({[(5aR,8R,9aR)-2-amino-4-oxo-6-sulfanyl-7-sulfido-3,5,5a,8,9a,10-hexahydro-4H-pyrano[3,2-g]pteridin-8-yl]methoxy}phosphinato)oxy]phosphinato}adenosine => H2O + AMP + Mo-molybdopterin  (cytosol)
   Genes: bin55.fa_assembly.RAST.CDS.1339 and bin55.fa_assembly.RAST.CDS.1339_mRNA and bin55.fa_assembly.RAST.CDS.1341

Carotenoid biosynthesis
1. 4,4'-diapophytoene:FAD oxidoreductase, EC 1.3.8.2
   FADH2 + (4E,6E,8E,10E,12E,14E,16E,18E,20E)-2,6,10,15,19,23-hexamethyltetracosa-2,4,6,8,10,12,14,16,18,20,22-undecaene => FAD + 4,4'-Diaponeurosporene  (cytosol)
   Genes: bin55.fa_assembly.RAST.CDS.1293

methylerythritol phosphate pathway I
1. [c0], EC 1.17.7.3
   H2O + 1-Hydroxy-2-methyl-2-butenyl 4-diphosphate + Oxidized-flavodoxins <=> 2 H+ + 2-C-methyl-D-erythritol2-4-cyclodiphosphate + Reduced-flavodoxins  (cytosol)
   Genes: bin55.fa_assembly.RAST.CDS.2213_mRNA and bin55.fa_assembly.RAST.CDS.966 and bin55.fa_assembly.RAST.CDS.965 and bin55.fa_assembly.RAST.CDS.966_mRNA and bin55.fa_assembly.RAST.CDS.965_mRNA and bin55.fa_assembly.RAST.CDS.2213

UDP-N-acetyl-beta-L-fucosamine biosynthesis
1. UDP-2-acetamido-2,6-dideoxy-beta-L-talose 2-epimerase, EC 5.1.3.28
   UDP-2-acetamido-2,6-dideoxy-beta-L-talose <=> UDP-2-acetamido-2,6-dideoxy-L-galactose(2-)  (cytosol)
   Genes: bin55.fa_assembly.RAST.CDS.1550 and bin55.fa_assembly.RAST.CDS.1550_mRNA

L-carnitine degradation I
1. Carnitine/butyrobetaine antiporter (periplasm)
   Carnitine [extracellular space] + gamma-butyrobetaine [cytosol] <=> Carnitine [cytosol] + gamma-butyrobetaine [extracellular space]
   Genes: bin55.fa_assembly.RAST.CDS.1546_mRNA and bin55.fa_assembly.RAST.CDS.1546

Entner-Doudoroff pathway III (semi-phosphorylative)
1. RXN-3443, EC 1.2.1.3
   H2O + NAD + Glyceraldehyde3-phosphate => NADH + 2 H+ + 3-Phosphoglycerate  (cytosol)
   Genes: bin55.fa_assembly.RAST.CDS.2168 and bin55.fa_assembly.RAST.CDS.2168_mRNA

thioredoxin pathway
1. NADPH-thioredoxin reductase, EC 1.8.1.9
   NADP + Red-Thioredoxin <=> NADPH + H+ + Ox-Thioredoxin  (cytosol)
   Genes: bin55.fa_assembly.RAST.CDS.688_mRNA and bin55.fa_assembly.RAST.CDS.1962_mRNA and bin55.fa_assembly.RAST.CDS.688 and bin55.fa_assembly.RAST.CDS.1962

thiazole component of thiamine diphosphate biosynthesis I
1. cysteine:[ThiI sulfur-carrier protein]-L-cysteine sulfurtransferase desulfurase
   L-Cysteine + Sulfur-Carrier-Proteins-ThiI => L-Alanine + C15812  (cytosol)
   Genes: bin55.fa_assembly.RAST.CDS.577 and bin55.fa_assembly.RAST.CDS.374 and bin55.fa_assembly.RAST.CDS.577_mRNA and bin55.fa_assembly.RAST.CDS.374_mRNA

D-Alanine metabolism
1. pyruvate reversible transport via proton symport
   Pyruvate [extracellular space] + H+ [extracellular space] <=> Pyruvate [cytosol] + H+ [cytosol]
2. D-Alanine:2-oxoglutarate aminotransferase, EC 2.6.1.21
   Pyruvate + D-Glutamate => 2-Oxoglutarate + D-Alanine  (cytosol)

Transport, Vacuolar
1. H2Ot5
   H2O [extracellular space] <=> H2O [cytosol]
2. CO2 transporter via diffusion
   CO2 [extracellular space] <=> CO2 [cytosol]

Nucleotide Salvage Pathway
1. ATP aminohydrolase, EC 3.5.4.18
   H2O + ATP + H+ => NH3 + ITP  (cytosol)

aminopropanol phosphate biosynthesis II
1. L-2-amino-3-oxobutanoate decarboxylation (spontaneous)
   H+ + L-2-Amino-acetoacetate => CO2 + Aminoacetone  (cytosol)

L-lysine degradation VII
1. RXN-8243
   H2O2 + 2-Oxo-6-aminocaproate => H2O + CO2 + 5-Aminopentanoate  (cytosol)

superpathway of (Kdo)2-lipid A biosynthesis
1. D-arabinose-5-phosphate aldose-ketose-isomerase, EC 5.3.1.13
   D-Ribulose5-phosphate => D-Arabinose5-phosphate  (cytosol)

Threonine and Lysine Metabolism
1. diaminopimelate dehydrogenase
   NADPH + NH3 + 2 H+ + tetrahydrodipicolinate => NADP + meso-2,6-Diaminopimelate  (cytosol)

glycine betaine biosynthesis IV (from glycine)
1. S-adenosyl-L-methionine:sarcosine N-methyltransferase, EC 2.1.1.157, 2.1.1.-, 2.1.1.156, 2.1.1.162
   Dimethylglycine + S-Adenosyl-homocysteine + H+ => Sarcosine + S-Adenosyl-L-methionine  (cytosol)

Fatty Acid Metabolism
1. fatty acid synthase (n-C18:0)
   2 NADPH + 3 H+ + Malonyl-CoA + Palmitate => H2O + 2 NADP + CoA + CO2 + ocdca  (cytosol)

rubber biosynthesis
1. Farnesyl diphosphate:Isopentenyl diphosphate farnesyl cistransferase, EC 2.5.1.-
   Isopentenyldiphosphate + Farnesyldiphosphate => trans,trans,cis-Geranylgeranyl diphosphate + PPi + H+  (cytosol)

Synthesis and degradation of ketone bodies
1. succinyl-CoA:acetoacetate CoA-transferase, EC 2.8.3.5
   Succinate + Acetoacetyl-CoA => Succinyl-CoA + Acetoacetate  (cytosol)
2. (S)-3-hydroxy-3-methylglutaryl-CoA acetoacetate-lyase (acetyl-CoA-forming), EC 4.1.3.4
   Acetyl-CoA + Acetoacetate => HMG-CoA  (cytosol)